Biotin metabolism in Achromobacter xylosoxidans NBRC 15126
Subsystem of AGORA2 Achromobacter xylosoxidans NBRC 15126, a genome-scale metabolic model of Achromobacter xylosoxidans NBRC 15126, version 2.01. It holds 9 reactions and 17 genes.

1. 8-amino-7-oxononanoate synthase, EC 2.3.1.47
   L-alanine + proton + Pimeloyl-CoA <=> 8-Amino-7-oxononanoate + Carbon dioxide + Coenzyme A  (cytosol)
   Genes: g.208127.CDS.4192
   MetaNetX MNXR733

2. adenosylmethionine-8-amino-7-oxononanoate transaminase, EC 2.6.1.62
   8-Amino-7-oxononanoate + S-Adenosyl-L-methionine <=> S-Adenosyl-4-methylthio-2-oxobutanoate + 7,8-Diaminononanoate  (cytosol)
   Genes: g.208127.CDS.2296 or g.208127.CDS.4225
   MetaNetX MNXR700

3. dethiobiotin synthase, EC 6.3.3.3
   ATP + Carbon dioxide + 7,8-Diaminononanoate => ADP + Dethiobiotin + 3 proton + hydrogenphosphate  (cytosol)
   Genes: g.208127.CDS.4406 or g.208127.CDS.4549
   MetaNetX MNXR1455

4. Biotin synthase, EC 2.8.1.6
   S-Adenosyl-L-methionine + Dethiobiotin + Sulfur => Biotin + 5-Deoxyadenosine + proton + L-methionine  (cytosol)
   Genes: g.208127.CDS.5296
   MetaNetX MNXR81823

5. biotin-[acetyl-CoA-carboxylase] ligase, irreversible, EC 6.2.1.11, 6.3.4.9, 6.3.4.10, 6.3.4.11, 6.3.4.15
   Biotinyl-5-AMP + Diphosphate => ATP + Biotin + proton  (cytosol)
   Genes: g.208127.CDS.5075 or g.208127.CDS.5805
   MetaNetX MNXR934

6. Biotin sulfoxide reductase, EC 1.-.-.-
   d-biotin d-sulfoxide + proton + Nicotinamide adenine dinucleotide - reduced => Biotin + Water + Nicotinamide adenine dinucleotide  (cytosol)
   Genes: g.208127.CDS.4992
   MetaNetX MNXR26767

7. Biotin sulfoxide reductase, EC 1.-.-.-
   d-biotin d-sulfoxide + proton + Nicotinamide adenine dinucleotide phosphate - reduced => Biotin + Water + Nicotinamide adenine dinucleotide phosphate  (cytosol)
   Genes: g.208127.CDS.4992
   MetaNetX MNXR26768

8. biotin-carboxyl-carrier-protein:carbon-dioxide ligase (ADP-forming)
   Holocarboxylase (biotin covalent bound to Lys residue of apoC) + ATP + Bicarbonate => ADP + Carboxybiotin-carboxyl-carrier protein + proton + hydrogenphosphate  (cytosol)
   Genes: g.208127.CDS.362 and (g.208127.CDS.687 or g.208127.CDS.693) and unknown gene and g.208127.CDS.5075

9. Biotinidase (Biotin), EC 3.5.1.12
   Biocytin + Water => Biotin + L-lysine  (cytosol)
   Genes: g.208127.CDS.3991 or g.208127.CDS.1110 or g.208127.CDS.5449 or g.208127.CDS.3049 or g.208127.CDS.1773
   MetaNetX MNXR96331

Genes: g.208127.CDS.2296, g.208127.CDS.4225, g.208127.CDS.4192, g.208127.CDS.5075, g.208127.CDS.5805, g.208127.CDS.4992, g.208127.CDS.362, g.208127.CDS.687, g.208127.CDS.693, g.208127.CDS.3991, g.208127.CDS.1110, g.208127.CDS.5449, g.208127.CDS.3049, g.208127.CDS.1773, g.208127.CDS.5296, g.208127.CDS.4406, g.208127.CDS.4549